790 (emmaatlls/git_repository_emma): Alternate Carbon, Ascorbate and Aldarate Metabolism
Organism: an organism or community that the file does not name
5 reactions and 5 genes.
The model file names no subsystems; reactions are grouped by the subsystem or pathway that their identifiers have in BiGG, VMH, KEGG or MetaCyc, so a group may be only a fragment of its pathway.

- 5-Dehydro-4-deoxy-D-glucarate + H+ → 2 5 Dioxopentanoate + CO2 + H2O in the cytosol. 5 dehydro 4 deoxyglucarate dehydratase   decarboxylating, encoded by COMOFD_00143.
- 2 5 Dioxopentanoate + H2O + NADP+ ⇌ 2-Oxoglutarate + 2 H+ + NADPH in the cytosol. Ketoglutarate semialdehyde dehydrogenase, encoded by COMOFD_00772 or COMOFD_03108.
- 2,5-diketo-D-gluconate + H+ + NADPH → 2-Dehydro-D-gluconate + NADP+ in the cytosol. 2 5 diketo D gluconate reductase, encoded by COMOFD_03659.
- D-Galacturonate + H2O + NAD+ ⇌ D-Galactarate + 2 H+ + NADH in the cytosol. Galacturonate dehydrogenase, encoded by COMOFD_02908.
- D-Glucuronate + H2O + NAD+ ⇌ D-Glucarate + 2 H+ + NADH in the cytosol. Glucoronate dehydrogenase, encoded by COMOFD_02908.

Genes: COMOFD_00143, COMOFD_03659, COMOFD_00772, COMOFD_03108, COMOFD_02908